One subsystem of Path2Models BMID000000142379, a genome-scale metabolic model of Pan paniscus: 13 reactions and 21 genes.
The model assigns no subsystems; reactions are grouped by the KEGG pathway of their KEGG reaction, so a group may be only a fragment of its pathway. Arrows are two-way because the pipeline did not curate directions.

1. D-Ribulose-5-phosphate 3-epimerase, EC 5.1.3.1
   D-xylulose 5-phosphate(2-) <-> D-ribulose 5-phosphate(2-)  (intracellular)
   Genes: RPE or RPEL1
   KEGG R01529

2. beta-D-glucuronoside glucuronosohydrolase, EC 3.2.1.31
   acceptor beta-D-glucuronoside + H2O <-> D-glucopyranuronate + a primary alcohol  (intracellular)
   Genes: KL or GUSB
   KEGG R01478

3. UDPglucuronate beta-D-glucuronosyltransferase (acceptor-unspecific), EC 2.4.1.17
   acceptor beta-D-glucuronoside + UDP <-> a primary alcohol + UDP-alpha-D-glucuronate(3-)  (intracellular)
   Genes: LOC100973813 or UGT2B4 or LOC100976704 or LOC100977378 or LOC100978938 or LOC100984166
   KEGG R01383

4. UDP-glucose:NAD+ 6-oxidoreductase, EC 1.1.1.22
   H2O + UDP-D-glucose(2-) + 2 NAD(+) <-> 3 H(+) + 2 NADH(2-) + UDP-alpha-D-glucuronate(3-)  (intracellular)
   Genes: UGDH
   KEGG R00286

5. L-Arabitol:NAD+ 1-oxidoreductase, EC 1.1.1.21
   H(+) + NADH(2-) + L-arabinopyranose <-> NAD(+) + L-arabinitol  (intracellular)
   Genes: AKR1B10 or AKR1B1
   KEGG R01758

6. L-Arabitol:NADP+ 1-oxidoreductase, EC 1.1.1.21
   H(+) + L-arabinopyranose + NADPH <-> NADP(+) + L-arabinitol  (intracellular)
   Genes: AKR1B10 or AKR1B1
   KEGG R01759

7. Xylitol:NADP+ 4-oxidoreductase (L-xylulose-forming), EC 1.1.1.10
   H(+) + NADPH + L-Xylulose <-> NADP(+) + xylitol  (intracellular)
   Genes: DCXR
   KEGG R01904

8. xylitol:NADP+ oxidoreductase, EC 1.1.1.21, 1.1.1.307
   H(+) + D-xylose + NADPH <-> NADP(+) + xylitol  (intracellular)
   Genes: AKR1B10 or AKR1B1
   KEGG R01431

9. D-xylose:NADP+ 1-oxidoreductase, EC 1.1.1.179, 1.1.1.47, 1.3.1.20
   H(+) + D-xylono-1,5-lactone + NADPH <-> D-xylose + NADP(+)  (intracellular)
   Genes: DHDH
   KEGG R01430

10. 2,5-dioxopentanoate:NADP+ 5-oxidoreductase, EC 1.2.1.-, 1.2.1.26, 1.2.1.3
   H2O + NADP(+) + 2,5-dioxopentanoate <-> 2 H(+) + 2-oxoglutarate + NADPH  (intracellular)
   Genes: ALDH3A2 or ALDH2 or ALDH1B1
   KEGG R00264

11. L-Gulonate:NAD+ 3-oxidoreductase, EC 1.1.1.45
   L-gulonate + NAD(+) <-> H(+) + NADH(2-) + 3-dehydro-L-gulonate  (intracellular)
   Genes: CRYL1
   KEGG R02640

12. ATP:D-xylulose 5-phosphotransferase, EC 2.7.1.17
   H(+) + D-xylulose 5-phosphate(2-) + ADP <-> ATP + D-Xylulose  (intracellular)
   Genes: XYLB
   KEGG R01639

13. UTP:alpha-D-glucose-1-phosphate uridylyltransferase, EC 2.7.7.9
   H(+) + diphosphate(3-) + UDP-D-glucose(2-) <-> H(+) + UTP (3-) + alpha-D-glucose 1-phosphate(2-)  (intracellular)
   Genes: UGP2
   KEGG R00289

Genes: RPE, RPEL1, KL, GUSB, XYLB, AKR1B10, AKR1B1, DCXR, CRYL1, UGP2, LOC100973813, UGT2B4, LOC100976704, LOC100977378, LOC100978938, LOC100984166, UGDH, DHDH, ALDH3A2, ALDH2, ALDH1B1

Subsystem: Pentose and glucuronate interconversions